Carbapenem biosynthesis - Hydrogenophaga sp. PAMC20947
KEGG pathway hyc00332
Organism: Hydrogenophaga sp. PAMC20947 (Prokaryotes > Bacteria > Betaproteobacteria > Hydrogenophaga)
Derived from the reference map by orthology, which does not show that the pathway is active here.
Class: Metabolism > Biosynthesis of other secondary metabolites

Carbapenems are broad-spectrum beta-lactam antibiotics, which are often considered as the antibiotics of last resort. A naturally occurring carbapenem, thienamycin, was first discovered in Streptomyces cattleya. This diagram shows how a simple carbapenem, carbapenem-3-carboxylate, is synthesized from malonyl-CoA and pyrroline-5-carboxylate. For structurally complex carbapenems, such as thienamycin, olivanic acid, epi-thienamycin and carbapenems of the OA-6129 group, uncertainty remains about the mechanism and timing for the inversion of the C-5 carbapenam bridgehead, the desaturation of the C-2/C-3 bond and the attachment of the C-2 and C-6 side chains.

Reactions:
  L-Glutamate => L-Glutamyl 5-phosphate. ATP + L-Glutamate <=> ADP + L-Glutamyl 5-phosphate (R00239, EC 2.7.2.11). Catalysed by glutamate 5-kinase: E5678_12005.
  L-Glutamyl 5-phosphate => L-Glutamate 5-semialdehyde. L-Glutamate 5-semialdehyde + Orthophosphate + NADP+ <=> L-Glutamyl 5-phosphate + NADPH + H+ (R03313, EC 1.2.1.41). Catalysed by glutamate-5-semialdehyde dehydrogenase: E5678_19340.

Compounds on the reference map, across all species:
CoA; L-Glutamate; Malonyl-CoA; L-Cysteine; L-Proline; Pantetheine; Pantetheine 4'-phosphate; L-Glutamate 5-semialdehyde; L-Glutamyl 5-phosphate; (S)-1-Pyrroline-5-carboxylate; Thienamycin; (5R)-Carbapen-2-em-3-carboxylate; Epithienamycin E; (2S,5S)-trans-Carboxymethylproline; (3S,5S)-Carbapenam-3-carboxylic acid; 8-Dehydroxythienamycin; Northienamycin; OA-6129 B1; OA-6129 B2; N-Acetylthienamycin; Epithienamycin F; OA-6129 A; OA-6129 C; MM 4550; Deacetylepithienamycin F; C20817; C20818; C20819; 2,3-Dihydrothienamycin; C20821; C20822; C20823

Related pathways:
  Arginine and proline metabolism
